Cardiolipin Biosynthesis CL(a-13:0/16:0/i-22:0/i-22:0) (SMP0314598)

Organism: Mus musculus
Category: Metabolite Pathway / Metabolic

Summary:
Cardiolipin (CL) is an important component of the inner mitochondrial membrane where it constitutes about 20% of the total lipid composition. It is essential for the optimal function of numerous enzymes that are involved in mitochondrial energy metabolism (Wikipedia). Cardiolipin biosynthesis occurs mainly in the mitochondria, but there also exists an alternative synthesis route for CDP-diacylglycerol that takes place in the endoplasmic reticulum. This second route may supplement this pathway. All membrane-localized enzymes are coloured dark green in the image. First, dihydroxyacetone phosphate (or glycerone phosphate) from glycolysis is used by the cytosolic enzyme glycerol-3-phosphate dehydrogenase [NAD(+)] to synthesize sn-glycerol 3-phosphate. Second, the mitochondrial outer membrane enzyme glycerol-3-phosphate acyltransferase esterifies an acyl-group to the sn-1 position of sn-glycerol 3-phosphate to form 1-acyl-sn-glycerol 3-phosphate (lysophosphatidic acid or LPA). Third, the enzyme 1-acyl-sn-glycerol-3-phosphate acyltransferase converts LPA into phosphatidic acid (PA or 1,2-diacyl-sn-glycerol 3-phosphate) by esterifying an acyl-group to the sn-2 position of the glycerol backbone. PA is then transferred to the inner mitochondrial membrane to continue cardiolipin synthesis. Fourth, magnesium-dependent phosphatidate cytidylyltransferase catalyzes the conversion of PA into CDP-diacylglycerol. Fifth, CDP-diacylglycerol--glycerol-3-phosphate 3-phosphatidyltransferase synthesizes phosphatidylglycerophosphate (PGP). Sixth, phosphatidylglycerophosphatase and protein-tyrosine phosphatase dephosphorylates PGP to form phosphatidylglycerol (PG). Last, cardiolipin synthase catalyzes the synthesis of cardiolipin by transferring a phosphatidyl group from a second CDP-diacylglycerol to PG. It requires a divalent metal cation cofactor.

References:
PMID 3027100, PMID 3755721, PMID 3015943, PMID 1721057, PMID 16682971, PMID 16141072